One subsystem of KBase model GCF_000007905.1, a genome-scale metabolic model of Helicobacter hepaticus ATCC 51449: 8 reactions and 5 genes.
The model file names no subsystems; reactions are grouped by the subsystem or pathway that their identifiers have in BiGG, VMH, KEGG or MetaCyc, so a group may be only a fragment of its pathway.

- L-2-Amino-6-oxopimelate -> H2O + H+ + tetrahydrodipicolinate in the cytosol. rxn03012 (EC 3.5.99.-), no gene assigned.
- CoA + N-Succinyl-L-2-amino-6-oxopimelate -> H2O + Succinyl-CoA + tetrahydrodipicolinate in the cytosol. Succinyl-CoA:2,3,4,5-tetrahydropyridine-2,6-dicarboxylate N-succinyltransferase (EC 2.3.1.117), encoded by HH_RS03570.
- H2O + N-Succinyl-L-2,6-diaminopimelate <-> Succinate + LL-2,6-Diaminopimelate in the cytosol. N-Succinyl-LL-2,6-diaminoheptanedioate amidohydrolase (EC 3.5.1.18), encoded by HH_RS08710.
- LL-2,6-Diaminopimelate <-> meso-2,6-Diaminopimelate in the cytosol. LL-2,6-Diaminoheptanedioate 2-epimerase (EC 5.1.1.7), encoded by HH_RS08220.
- ATP + meso-2,6-Diaminopimelate + UDP-N-acetylmuramoyl-L-alanyl-D-glutamate -> ADP + Phosphate + H+ + UDP-N-acetylmuramoyl-L-alanyl-D-gamma-glutamyl-meso-2-6-diaminopimelate in the cytosol. UDP-N-acetylmuramoyl-L-alanyl-D-glutamate:(L)-meso-2,6-diaminoheptanedioate gamma-ligase (ADP-forming) (EC 6.3.2.13), encoded by HH_RS09005.
- ATP + Ala-Ala + UDP-N-acetylmuramoyl-L-alanyl-D-gamma-glutamyl-meso-2-6-diaminopimelate -> ADP + Phosphate + H+ + UDP-N-acetylmuramoyl-L-alanyl-D-glutamyl-6-carboxy-L-lysyl-D-alanyl- D-alanine in the cytosol. UDP-N-acetylmuramoyl-L-alanyl-D-glutamyl-meso-2,6-diaminoheptanedioate:D-alanyl-D-alanine ligase(ADP-forming) (EC 6.3.2.10, 6.3.2.15), no gene assigned.
- H+ + meso-2,6-Diaminopimelate -> CO2 + L-Lysine in the cytosol. meso-2,6-diaminoheptanedioate carboxy-lyase (L-lysine-forming) (EC 4.1.1.20), encoded by HH_RS07310.
- NADPH + H+ + Dihydrodipicolinate -> NADP + tetrahydrodipicolinate in the cytosol. 2,3,4,5-Tetrahydrodipicolinate:NADP+ oxidoreductase (EC 1.3.1.26), no gene assigned.

Genes: HH_RS08220, HH_RS09005, HH_RS07310, HH_RS03570, HH_RS08710

Subsystem: Lysine biosynthesis